One subsystem of blankName (saracardoso/Metabolic_Models), a genome-scale metabolic model of Homo sapiens: 73 reactions and 92 genes.

- 3alpha,7alpha,12alpha-trihydroxy-5beta-cholest-24-enoyl-CoA + H2O -> (24R,25R)3alpha,7alpha,12alpha,24-tetrahydroxy-5beta-cholestanoyl-CoA in the mitochondria. MAR01644 (EC 4.2.1.107), encoded by ACAA1 and EHHADH and HSD17B4. PMID 10709654.
- (24R,25R)3alpha,7alpha,12alpha,24-tetrahydroxy-5beta-cholestanoyl-CoA + NAD+ <-> 3alpha,7alpha,12alpha-trihydroxy-5beta-24-oxocholestanoyl-CoA + H+ + NADH in the mitochondria. MAR01651 (EC 1.1.1.35, 1.1.1.211), encoded by HSD17B10 and HADHA and HADH. PMID 10709654.
- cholesterol-sulfate + H2O -> cholesterol + H+ + sulfate in the cytosol. MAR01920 (EC 3.1.6.2), encoded by STS. PMID 1606923, 10049998. Closed in the default model.
- cholesterol + STAR -> cholesterol-STAR in the cytosol. MAR01924, encoded by STARD7 or STARD8 or STARD13 or STAR or STARD9 or STARD4 or STARD5 or STARD6 or STARD10. PMID 15897605. Closed in the default model.
- cholesterol-STAR -> cholesterol + STAR in the mitochondria. MAR01926, no gene assigned. PMID 16973755. Closed in the default model.
- cholesterol + H+ + NADPH + O2 -> 22beta-hydroxycholesterol + H2O + NADP+ in the mitochondria. MAR01927 (EC 1.14.13.-), encoded by COQ6 or CYP2E1 or CYP4V2. PMID 9578606, 3024157. Closed in the default model.
- 22beta-hydroxycholesterol + H+ + NADPH + O2 -> 20alpha,22beta dihydroxycholesterol + H2O + NADP+ in the mitochondria. MAR01928 (EC 1.14.15.16), encoded by CYP11A1. PMID 3024157, 9578606. Closed in the default model.
- 20alpha,22beta dihydroxycholesterol + H+ + NADPH + O2 -> 2 H2O + isocaproic-aldehyde + NADP+ + pregnenolone in the mitochondria. MAR01929 (EC 1.14.15.16), encoded by CYP11A1. PMID 9578606, 3024157. Closed in the default model.
- cholesterol + H+ + NADPH + 2 O2 -> 2 H2O + isocaproic-aldehyde + NADP+ + pregnenolone in the mitochondria. MAR07935 (EC 1.14.15.6), encoded by CYP11A1.
- H+ + NADPH + O2 + pregnenolone -> 21-hydroxypregnenolone + H2O + NADP+ in the cytosol. Formation of 21-hydroxypregnenolone (EC 1.14.99.10), encoded by CYP21A2. Closed in the default model.
- 21-hydroxypregnenolone + NAD+ -> 11-deoxycorticosterone + H+ + NADH in the cytosol. Formation of 11-deoxycorticosterone (EC 1.1.1.145, 5.3.3.1), encoded by HSD3B1 or HSD3B2.
- 17alpha-hydroxypregnenolone + H+ + NADPH + O2 -> 17alpha,21-dihydroxypregnenolone + H2O + NADP+ in the cytosol. MAR01948 (EC 1.14.99.10), encoded by CYP21A2. Closed in the default model.
- 17alpha,21-dihydroxypregnenolone + NAD+ -> 11-deoxycortisol + H+ + NADH in the cytosol. MAR01949 (EC 1.1.1.145, 5.3.3.1), encoded by HSD3B1 or HSD3B2. Closed in the default model.
- cortisol + H2O + NADP+ -> 21-deoxycortisol + H+ + NADPH + O2 in the cytosol. MAR01990 (EC 1.14.99.10), encoded by CYP21A2.
- 21-deoxycortisol + H2O + NADP+ -> 11beta-hydroxyprogesterone + H+ + NADPH + O2 in the cytosol. MAR01991 (EC 1.14.99.9), encoded by CYP17A1.
- 11beta-hydroxyprogesterone + H+ + NADPH + O2 -> corticosterone + H2O + NADP+ in the cytosol. MAR01992 (EC 1.14.99.10), encoded by CYP21A2.
- 3alpha-hydroxy-5alpha-pregnan-20-one + NADP+ -> 5alpha-pregnane-3,20-dione + H+ + NADPH in the cytosol. MAR02003 (EC 1.1.1.213), encoded by AKR1C2 or AKR1C1 or AKR1C3 or AKR1C4. Closed in the default model.
- 5alpha-pregnane-3,20-dione + NADP+ <-> H+ + NADPH + progesterone in the cytosol. MAR02002 (EC 1.3.1.30), encoded by SRD5A3 or SRD5A1 or SRD5A2.
- H+ + NADPH + O2 + progesterone -> 11beta-hydroxyprogesterone + H2O + NADP+ in the cytosol. MAR01993 (EC 1.14.15.4), encoded by CYP11B1 or CYP11B2. Closed in the default model.
- H+ + NADPH + O2 + progesterone -> 11-deoxycorticosterone + H2O + NADP+ in the cytosol. MAR02007 (EC 1.14.99.10), encoded by CYP21A2. PMID 3487786, 3038528. Closed in the default model.
- H+ + NADPH + progesterone -> 20alpha-hydroxy-4-pregnen-3-one + NADP+ in the cytosol. MAR07976, encoded by AKR1C1.
- 20alpha-hydroxy-4-pregnen-3-one + NAD+ -> H+ + NADH + progesterone in the cytosol. MAR10066, encoded by AKR1C1. PMID 11013348, 6935192, 10557352, 8172618. Closed in the default model.
- 5alpha-pregnane-3,20-dione + H+ + NADH <-> allopregnanolone + NAD+ in the cytosol. MAR02004 (EC 1.1.1.50), encoded by AKR1C4. PMID 12416991.
- allopregnanolone + H+ + NADH + O2 -> 21-hydroxyallopregnanolone + H2O + NAD+ in the cytosol. MAR02005 (EC 1.14.99.10), encoded by CYP21A2. PMID 12376740.
- 11-deoxycorticosterone + H+ + NADPH + O2 -> corticosterone + H2O + NADP+ in the mitochondria. MAR02009 (EC 1.14.15.4), encoded by CYP11B1 or CYP11B2. PMID 2592361, 1741400. Closed in the default model.
- corticosterone + H+ + NADPH + O2 -> 18-hydroxycorticosterone + H2O + NADP+ in the mitochondria. MAR02010 (EC 1.14.15.5), encoded by CYP11B2. PMID 2592361, 2256920. Closed in the default model.
- 18-hydroxycorticosterone + H+ + NADPH + O2 -> aldosterone + 2 H2O + NADP+ in the mitochondria. MAR02011 (EC 1.14.15.5), encoded by CYP11B2. PMID 2592361, 2256920. Closed in the default model.
- bilirubin + 2 UDP-glucuronate -> bilirubin-bisglucuronoside + 2 UDP in the endoplasmic reticulum. MAR04766 (EC 2.4.1.17), encoded by UGT2B10 or UGT2A3 or UGT2B28 or UGT3A1 or UGT2B4 or UGT1A6 or UGT3A2 or UGT2B7 or UGT2A1 or UGT2B15 or UGT2B17 or UGT2B11 or UGT1A5 or UGT1A9 or UGT1A1 or UGT1A8 or UGT1A10 or UGT1A3 or UGT1A7 or UGT1A4. PMID 10575553, 12920162, 16399341. Closed in the default model.
- 2 3,5-diiodo-L-tyrosine + H2O2 -> dehydroalanine + 2 H2O + thyroxine in the cytosol. MAR06795 (EC 1.11.1.8), encoded by TPO. Closed in the default model.
- 3,5-diiodo-L-tyrosine + 3-iodo-L-tyrosine + H2O2 -> dehydroalanine + 2 H2O + triiodothyronine in the cytosol. MAR06796 (EC 1.11.1.8), encoded by TPO. Closed in the default model.
- NAD+ + pregnenolone -> H+ + NADH + progesterone in the cytosol. MAR07930 (EC 5.3.3.1), encoded by HSD3B1 or HSD3B2.
- 11-deoxycorticosterone + H+ + NADPH + 2 O2 -> aldosterone + 2 H2O + NADP+ in the mitochondria. MAR07934 (EC 1.14.15.5), encoded by CYP11B2.
- 17alpha-hydroxypregnenolone + H+ + NADPH + 0.5 O2 -> acetaldehyde + dehydroepiandrosterone + H2O + NADP+ in the endoplasmic reticulum. MAR07936 (EC 1.14.99.9), encoded by CYP17A1. Closed in the default model.
- dehydroepiandrosterone + NAD+ -> 4-androstene-3,17-dione + H+ + NADH in the endoplasmic reticulum. MAR07954 (EC 5.3.3.1), encoded by HSD3B1 or HSD3B2.
- 4-androstene-3,17-dione + NADPH + 2 O2 -> estrone + formate + 2 H2O + NADP+ in the endoplasmic reticulum. MAR07940, encoded by CYP3A43 or CYP2D6 or CYP3A5 or CYP2C18 or CYP2E1 or CYP2J2 or CYP19A1 or CYP1B1 or CYP2C9 or CYP2C8 or CYP1A1 or CYP1A2 or CYP4B1 or CYP2U1 or CYP3A4 or CYP3A7 or CYP2S1 or CYP4F11 or CYP4Z1 or CYP4F12 or CYP4X1 or CYP4F8 or CYP2B6 or CYP2F1 or CYP2A13 or CYP2A7 or CYP2A6 or CYP3A7-CYP3A51P.
- estrone + UDP-glucuronate -> estrone-glucuronide + UDP in the endoplasmic reticulum. MAR07962 (EC 2.4.1.17), encoded by UGT1A1 or UGT1A8 or UGT1A10. Closed in the default model.
- estrone + H+ + NADH -> estradiol-17beta + NAD+ in the endoplasmic reticulum. MAR07968 (EC 1.1.1.62, 1.1.1.64), encoded by HSD17B6 or HSD17B2 or HSD17B1 or HSD17B7 or HSD17B12 or HSD17B11 or HSD17B8. Closed in the default model.
- estradiol-17beta + UDP-glucuronate -> estradiol-17beta 3-glucuronide + UDP in the endoplasmic reticulum. MAR07648 (EC 2.4.1.17), encoded by UGT2B10 or UGT2A3 or UGT2B28 or UGT3A1 or UGT2B4 or UGT1A6 or UGT3A2 or UGT2B7 or UGT2A1 or UGT2B15 or UGT2B17 or UGT2B11 or UGT1A5 or UGT1A9 or UGT1A1 or UGT1A8 or UGT1A10 or UGT1A3 or UGT1A7 or UGT1A4.
- estradiol-17beta + H+ + NADPH + O2 -> estriol + H2O + NADP+ in the endoplasmic reticulum. ESTRr, no gene assigned.
- estriol + UDP-glucuronate -> 16-glucuronide-estriol + UDP in the endoplasmic reticulum. MAR07984 (EC 2.4.1.17), encoded by UGT2B28 or UGT2B4 or UGT1A1 or UGT1A8 or UGT1A10. Closed in the default model.
- estrone [endoplasmic reticulum] + H+ [cytosol] + NADPH [endoplasmic reticulum] -> estradiol-17beta [endoplasmic reticulum] + NADP+ [endoplasmic reticulum]. MAR02041 (EC 1.1.1.62, 1.1.1.64), encoded by HSD17B6 or HSD17B2 or HSD17B1 or HSD17B7 or HSD17B12 or HSD17B11 or HSD17B8. PMID 19027824. Closed in the default model.
- estrone + H+ + NADPH -> estradiol-17beta + NADP+ in the endoplasmic reticulum. Testicular 17-Beta-Hydroxysteroid Dehydrogenase (EC 1.1.1.62), encoded by HSD17B7. PMID 12732193. Closed in the default model.
- 4-androstene-3,17-dione + H+ + NADH -> NAD+ + testosterone in the endoplasmic reticulum. MAR07955 (EC 1.1.1.239), encoded by HSD17B6 or HSD17B2 or HSD17B8. Closed in the default model.
- NADPH + 2 O2 + testosterone -> estradiol-17beta + formate + 2 H2O + NADP+ in the endoplasmic reticulum. MAR07941, encoded by CYP3A43 or CYP2D6 or CYP3A5 or CYP2C18 or CYP2E1 or CYP2J2 or CYP19A1 or CYP1B1 or CYP2C9 or CYP2C8 or CYP1A1 or CYP1A2 or CYP4B1 or CYP2U1 or CYP3A4 or CYP3A7 or CYP2S1 or CYP4F11 or CYP4Z1 or CYP4F12 or CYP4X1 or CYP4F8 or CYP2B6 or CYP2F1 or CYP2A13 or CYP2A7 or CYP2A6 or CYP3A7-CYP3A51P. Closed in the default model.
- H+ + NADPH + O2 + testosterone -> 19-hydroxytestosterone + H2O + NADP+ in the endoplasmic reticulum. MAR07957 (EC 1.14.14.1), encoded by CYP3A43 or CYP2D6 or CYP3A5 or CYP2C18 or CYP2E1 or CYP2J2 or CYP19A1 or CYP1B1 or CYP2C9 or CYP2C8 or CYP1A1 or CYP1A2 or CYP4B1 or CYP2U1 or CYP3A4 or CYP3A7 or CYP2C19 or CYP2S1 or CYP4F11 or CYP4Z1 or CYP4F12 or CYP4X1 or CYP4F8 or CYP2B6 or CYP2F1 or CYP2A13 or CYP2A7 or CYP2A6 or CYP3A7-CYP3A51P. Closed in the default model.
- H+ + NADPH + O2 + testosterone -> 6beta-hydroxytestosterone + H2O + NADP+ in the endoplasmic reticulum. MAR07958 (EC 1.14.14.1), encoded by CYP3A7 or CYP3A7-CYP3A51P. Closed in the default model.
- testosterone + UDP-glucuronate -> testosterone glucuronide + UDP in the endoplasmic reticulum. MAR07959 (EC 2.4.1.17), encoded by UGT2B28 or UGT2B7 or UGT2B17 or UGT1A1 or UGT1A8 or UGT1A10. Closed in the default model.
- 17alpha-hydroxypregnenolone + NAD+ -> 17alpha-hydroxyprogesterone + H+ + NADH in the endoplasmic reticulum. MAR07939 (EC 5.3.3.1), encoded by HSD3B1 or HSD3B2. Closed in the default model.
- 17alpha-hydroxyprogesterone + H+ + NADPH + O2 -> 11-deoxycortisol + H2O + NADP+ in the endoplasmic reticulum. MAR07928 (EC 1.14.99.10), encoded by CYP21A2. Closed in the default model.
- 17alpha-hydroxyprogesterone + H+ + NADPH + 0.5 O2 -> 4-androstene-3,17-dione + acetaldehyde + H2O + NADP+ in the endoplasmic reticulum. MAR07938 (EC 1.14.99.9), encoded by CYP17A1. Closed in the default model.
- cortisone + H+ + NADPH <-> cortisol + NADP+ in the endoplasmic reticulum. MAR07942 (EC 1.1.1.146), encoded by HSD11B1.
- cortisone + H+ + NADH <-> cortisol + NAD+ in the endoplasmic reticulum. MAR07943 (EC 1.1.1.-), encoded by HSD11B2.
- cortisol + H+ + NADPH -> 11beta-hydroxyandrost-4-ene-3,17-dione + acetaldehyde + H2O + NADP+ in the endoplasmic reticulum. RE2768R (EC 2.3.1.65), encoded by CYP17A1. PMID 10049998.
- estrone 3-sulfate + H2O -> estrone + H+ + sulfate in the endoplasmic reticulum. MAR07945 (EC 3.1.6.2), encoded by STS. Closed in the default model.
- H2O + pregnenolone sulfate -> H+ + pregnenolone + sulfate in the endoplasmic reticulum. MAR07948 (EC 3.1.6.2), encoded by STS. Closed in the default model.
- NAD+ + pregnenolone -> H+ + NADH + progesterone in the endoplasmic reticulum. MAR07931 (EC 5.3.3.1), encoded by HSD3B1 or HSD3B2. Closed in the default model.
- H+ + NADPH + O2 + progesterone -> 11-deoxycorticosterone + H2O + NADP+ in the endoplasmic reticulum. MAR07932 (EC 1.14.99.10), encoded by CYP21A2. Closed in the default model.
- H+ + NADPH + O2 + progesterone -> 17alpha-hydroxyprogesterone + H2O + NADP+ in the endoplasmic reticulum. MAR07937 (EC 1.14.99.9), encoded by CYP17A1. Closed in the default model.
- cholesterol-sulfate + H2O -> cholesterol + H+ + sulfate in the endoplasmic reticulum. MAR07950 (EC 3.1.6.2), encoded by STS. Closed in the default model.
- dehydroepiandrosterone sulfate + H2O -> dehydroepiandrosterone + H+ + sulfate in the endoplasmic reticulum. MAR07952 (EC 3.1.6.2), encoded by STS. Closed in the default model.
- androsterone + UDP-glucuronate -> androsterone-glucuronide + UDP in the endoplasmic reticulum. MAR07965 (EC 2.4.1.17), encoded by UGT2B28 or UGT2B7 or UGT2B17 or UGT1A1 or UGT1A8 or UGT1A10.
- androsterone + H+ + NADPH + 1.5 O2 -> 16alpha-hydroxydehydroepiandrosterone + 2 H2O + NADP+ in the endoplasmic reticulum. MAR07970 (EC 1.1.1.270), encoded by HSD17B7. Closed in the default model.
- 16alpha-hydroxydehydroepiandrosterone + H+ + NADH -> 5alpha-androstane-3,17-dione + H2O + NAD+ in the endoplasmic reticulum. MAR07971 (EC 5.3.3.1), encoded by HSD3B1 or HSD3B2. Closed in the default model.
- 16alpha-hydroxydehydroepiandrosterone + H+ + NADPH -> 5alpha-androstane-3,17-dione + H2O + NADP+ in the endoplasmic reticulum. MAR07972 (EC 5.3.3.1), encoded by HSD3B1 or HSD3B2. Closed in the default model.
- 17alpha-hydroxypregnenolone + NAD+ -> 17alpha-hydroxyprogesterone + H+ + NADH in the cytosol. MAR07973 (EC 5.3.3.1), encoded by HSD3B1 or HSD3B2. Closed in the default model.
- 17alpha-hydroxyprogesterone + H+ + NADPH + O2 -> 21-deoxycortisol + H2O + NADP+ in the cytosol. MAR01989 (EC 1.14.15.4), encoded by CYP11B1 or CYP11B2. Closed in the default model.
- 5-alpha-dihydrotestosterone + PAPS -> 5alpha-dihydrotestosterone-sulfate + H+ + PAP in the cytosol. MAR07974 (EC 2.8.2.14), encoded by SULT2A1. Closed in the default model.
- PAPS + testosterone -> H+ + PAP + testosterone sulfate in the cytosol. MAR07978 (EC 2.8.2.14), encoded by SULT2A1. Closed in the default model.
- etiocholanolone + UDP-glucuronate -> etiocholan-3alpha-ol-17-one 3-glucuronide + UDP in the endoplasmic reticulum. MAR07980 (EC 2.4.1.17), encoded by UGT1A1 or UGT1A8 or UGT1A10.
- 5-alpha-dihydrotestosterone + UDP-glucuronate -> 5alpha-dihydrotestosterone-glucuronide + UDP in the endoplasmic reticulum. MAR07987 (EC 2.4.1.17), encoded by UGT2B28 or UGT2B4 or UGT1A1 or UGT1A8 or UGT1A10. Closed in the default model.
- bilirubin + UDP-glucuronate <-> bilirubin-monoglucuronoside + UDP in the endoplasmic reticulum. UDP-Glucuronosyltransferase 1-10 Precursor, Microsomal (EC 2.4.1.17), encoded by UGT1A8. PMID 7945246.
- 4-androstene-3,17-dione + H+ + NADPH + O2 -> H2O + NADP+ + 19-Hydroxyandrost-4-Ene-3,17-Dione in the cytosol. Hydroxylation of Androst-4-Ene-3, 17-Dione (EC 1.14.14.1), encoded by CYP2D6. PMID 21962087. Closed in the default model.
- 16alpha-hydroxyestrone + H+ + NADH -> estriol + NAD+ in the endoplasmic reticulum. ESTR2r (EC 6.2.1.2), no gene assigned. Closed in the default model.

Subsystem: Steroid metabolism